iEcE24377_1341 (pascalaldo/bigg_models_data): Nitrogen Metabolism
Organism: an organism or community that the file does not name
13 reactions and 16 genes.

reaction | equation | compartment | EC | gene rule | PMID
42A12BOOXpp: 4-(2-Aminoethyl)-1,2-benzenediol:oxygen oxidoreductase(deaminating)(flavin-containing) | Dopamine + H2O + O2 -> Ammonium + 3,4-Dihydroxyphenylacetaldehyde + Hydrogen peroxide | periplasm | 1.4.3.21, 1.4.3.4, 1.4.9.2 | EcE24377A_1571 | -
ALLTN: allantoinase | Allantoin + H2O -> H+ + Allantoate | cytosol | 3.5.2.5 | EcE24377A_0548 | -
CYNTAH: Cyanate aminohydrolase | Cyanate + Bicarbonate + 3 H+ -> Ammonium + 2 CO2 | cytosol | 4.2.1.104 | EcE24377A_0365 | -
NHFRBO: NADH:flavorubredoxin oxidoreductase | 2 Nitric oxide + H+ + NADH -> H2O + NAD+ + Nitrous oxide | cytosol | 1.7.1.14 | EcE24377A_2994 and EcE24377A_2995 | -
NO3R1bpp: Nitrate reductase (Ubiquinol-8) | Ubiquinol-8 [cytosol] + Nitrate [periplasm] -> Ubiquinone-8 [cytosol] + Nitrite [periplasm] + H2O [periplasm] | several | - | (EcE24377A_2502 and EcE24377A_2505) and EcE24377A_2501 and EcE24377A_2504 and EcE24377A_2503 | -
NTRIR3pp: nitrite Reductase (Ubiquinole-8, periplasm) | 3 Ubiquinol-8 [cytosol] + 2 H+ [periplasm] + Nitrite [periplasm] -> Ammonium [periplasm] + 3 Ubiquinone-8 [cytosol] + 2 H2O [periplasm] | several | - | EcE24377A_4626 and EcE24377A_4627 and EcE24377A_4628 and EcE24377A_4629 | -
NTRIR4pp: nitrite Reductase (Menaquinole-8, periplasm) | 2 H+ [periplasm] + 3 Menaquinol 8 [cytosol] + Nitrite [periplasm] -> Ammonium [periplasm] + 3 Menaquinone 8 [cytosol] + 2 H2O [periplasm] | several | - | EcE24377A_4626 and EcE24377A_4627 and EcE24377A_4628 and EcE24377A_4629 | -
NO3R2bpp: Nitrate reductase (Menaquinol-8) (periplasm) | Menaquinol 8 [cytosol] + Nitrate [periplasm] -> Menaquinone 8 [cytosol] + Nitrite [periplasm] + H2O [periplasm] | several | 1.7.99.4 | (EcE24377A_2502 and EcE24377A_2505) and EcE24377A_2501 | -
NODOx: nitric oxide dioxygenase | 2 Nitric oxide + 2 O2 + NADH -> H+ + 2 Nitrate + NAD+ | cytosol | 1.14.12.17 | EcE24377A_2837 | -
NODOy: nitric oxide dioxygenase | 2 Nitric oxide + 2 O2 + NADPH -> H+ + 2 Nitrate + NADP+ | cytosol | 1.14.12.17 | EcE24377A_2837 | -
PEAMNOpp: Phenethylamine oxidase | Phenethylamine + H2O + O2 -> Ammonium + Phenylacetaldehyde + Hydrogen peroxide | periplasm | 1.4.3.21, 1.4.3.22, 1.4.3.4 | EcE24377A_1571 | -
TYROXDApp: Tyramine:oxygen oxidoreductase(deaminating)(flavin-containing) (periplasm) | Tyramine + H2O + O2 -> Ammonium + 4-Hydroxyphenylacetaldehyde + Hydrogen peroxide | periplasm | 1.4.3.21, 1.4.3.22, 1.4.3.4 | EcE24377A_1571 | -
UGLYCH: Ureidoglycolate hydrolase | 2 H+ + (-)-Ureidoglycolate + H2O -> Glyoxylate + 2 Ammonium + CO2 | cytosol | 3.5.1.116, 3.5.3.19 | EcE24377A_0542 | -

Genes: EcE24377A_1571, EcE24377A_0548, EcE24377A_0365, EcE24377A_2994, EcE24377A_2995, EcE24377A_2502, EcE24377A_2505, EcE24377A_2501, EcE24377A_2504, EcE24377A_2503, EcE24377A_2837, EcE24377A_4626, EcE24377A_4627, EcE24377A_4628, EcE24377A_4629, EcE24377A_0542